NAD/NADP-NADH/NADPH cytosolic interconversion (yeast) in Thalassiosira pseudonana
Subsystem of phaeogem Thalassiosira pseudonana, a genome-scale metabolic model of Thalassiosira pseudonana. It holds 4 reactions and 10 genes.

- D-glucopyranose 6-phosphate + NADP+ => 6-phospho D-glucono-1,5-lactone + NADPH + H+ in the cytosol. glucose-6-phosphate 1-dehydrogenase, encoded by (THAPSDRAFT_36419) or (THAPSDRAFT_34514) or (THAPSDRAFT_35186) or (THAPSDRAFT_5080).
- D-threo-isocitrate + NADP+ <=> 2-oxoglutarate + CO2 + NADPH in the cytosol. IDH (ambiguous), encoded by (THAPSDRAFT_268875) or (THAPSDRAFT_21640) or (THAPSDRAFT_1456).
- NAD+ + ATP => H+ + NADP+ + ADP in the cytosol. inorganic polyphosphate/ATP-NAD kinase, encoded by (THAPSDRAFT_34851) or (THAPSDRAFT_264364) or (THAPSDRAFT_261744).
- NADH + ATP => H+ + NADPH + ADP in the cytosol. ATP:NADH 2'-phosphotransferase, encoded by (THAPSDRAFT_264364) or (THAPSDRAFT_34851).